One subsystem of SGB_006 (petemeng/metagenomics-best-practices), a genome-scale metabolic model of an organism or community that the file does not name: 6 reactions and 2 genes.

- ATP + Cobinamide ⇌ Triphosphate + Adenosyl cobinamide in the cytosol. ATP:cobinamide Cobeta-adenosyltransferase (EC 2.5.1.17), encoded by SGB_006__k141_56342_4.
- ATP + Cob(I)yrinate diamide ⇌ Triphosphate + Adenosyl cobyrinate diamide in the cytosol. ATP:cob(I)yrinic acid-a,c-diamide Cobeta-adenosyltransferase (EC 2.5.1.17), encoded by SGB_006__k141_56342_4.
- ATP + Cbl ⇌ Triphosphate + Calomide in the cytosol. ATP:cob(I)alamin Co-beta-adenosyltransferase (EC 2.5.1.17), encoded by SGB_006__k141_56342_4.
- 4 H2O + 4 ATP + 4 L-Glutamine + Adenosyl cobyrinate diamide → 4 Phosphate + 4 H+ + 4 ADP + 4 L-Glutamate + Adenosylcobyric acid in the cytosol. adenosylcobyric acid synthase (glutamine-hydrolysing) (EC 6.3.5.10), encoded by SGB_006__k141_56342_3.
- H2O + ATP + Cbl → PPi + Phosphate + H+ + Calomide in the cytosol. cob(I)alamin adenosyltransferase (EC 2.5.1.17), encoded by SGB_006__k141_56342_4.
- FMNH2 + 2 Cob(II)yrinate diamide ⇌ 3 H+ + FMN + 2 Cob(I)yrinate diamide in the cytosol. cob(II)yrinic acid-a,c-diamide:FMN oxidoreductase (EC 2.5.1.17), encoded by SGB_006__k141_56342_4.

Subsystem: adenosylcobinamide-GDP biosynthesis from cobyrinate a,c-diamide